Cardiolipin Biosynthesis CL(i-12:0/i-14:0/i-21:0/i-24:0) (SMP0051996, PW052904)

Organism: Homo sapiens
Category: Disease

Summary:
Cardiolipin (CL) is an important component of the inner mitochondrial membrane where it constitutes about 20% of the total lipid composition. It is essential for the optimal function of numerous enzymes that are involved in mitochondrial energy metabolism. (Wikipedia) Cardiolipin biosynthesis occurs mainly in the mitochondria, but there also exists an alternative synthesis route for CDP-diacylglycerol that takes place in the endoplasmic reticulum. This second route may supplement this pathway. All membrane-localized enzymes are coloured dark green in the image. First, dihydroxyacetone phosphate (or glycerone phosphate) from glycolysis is used by the cytosolic enzyme glycerol-3-phosphate dehydrogenase [NAD(+)] to synthesize sn-glycerol 3-phosphate. Second, the mitochondrial outer membrane enzyme glycerol-3-phosphate acyltransferase esterifies an acyl-group to the sn-1 position of sn-glycerol 3-phosphate to form 1-acyl-sn-glycerol 3-phosphate (lysophosphatidic acid or LPA). Third, the enzyme 1-acyl-sn-glycerol-3-phosphate acyltransferase converts LPA into phosphatidic acid (PA or 1,2-diacyl-sn-glycerol 3-phosphate) by esterifying an acyl-group to the sn-2 position of the glycerol backbone. PA is then transferred to the inner mitochondrial membrane to continue cardiolipin synthesis. Fourth, magnesium-dependent phosphatidate cytidylyltransferase catalyzes the conversion of PA into CDP-diacylglycerol. Fifth, CDP-diacylglycerol--glycerol-3-phosphate 3-phosphatidyltransferase synthesizes phosphatidylglycerophosphate (PGP). Sixth, phosphatidylglycerophosphatase and protein-tyrosine phosphatase dephosphorylates PGP to form phosphatidylglycerol (PG). Last, cardiolipin synthase catalyzes the synthesis of cardiolipin by transferring a phosphatidyl group from a second CDP-diacylglycerol to PG. It requires a divalent metal cation cofactor. Newly synthesized cardiolipins undergo remodeling, a process carried out by the enzyme tafazzin. A mutated tafazzin gene disrupts this post-synthetic remodeling and causes Barth syndrome (BTHS), an X-linked human disease (PMID: 16973164). BTHS patients seem to lack acyl specificity and consequently, many potential cardiolipin species can exist (PMID: 16226238).

Reactions:
1. NADH + Dihydroxyacetone phosphate + Hydrogen Ion => NAD + Glycerol 3-phosphate; catalysed by Glycerol-3-phosphate dehydrogenase [NAD(+)], cytoplasmic (GPD1)
2. Isododecanoyl-CoA + Glycerol 3-phosphate => Coenzyme A + LPA(i-12:0/0:0); catalysed by Glycerol-3-phosphate acyltransferase 1, mitochondrial (GPAM)
3. LPA(i-12:0/0:0) + Isotetradecanoyl-CoA => Coenzyme A + PA(i-12:0/i-14:0); catalysed by 1-acyl-sn-glycerol-3-phosphate acyltransferase epsilon (AGPAT5)
4. PA(i-12:0/i-14:0) + Cytidine triphosphate => Pyrophosphate + CDP-DG(i-12:0/i-14:0); catalysed by Phosphatidate cytidylyltransferase 2 (CDS2); EC 2.7.7.41
5. Glycerol 3-phosphate + CDP-DG(i-12:0/i-14:0) => Cytidine monophosphate + PGP(i-12:0/i-14:0); catalysed by CDP-diacylglycerol--glycerol-3-phosphate 3-phosphatidyltransferase, mitochondrial (PGS1); EC 2.7.8.5
6. PGP(i-12:0/i-14:0) + Water => PG(i-12:0/i-14:0) + Phosphate; catalysed by Phosphatidylglycerophosphatase and protein-tyrosine phosphatase 1 (PTPMT1)
7. CDP-DG(i-21:0/i-24:0) + PG(i-12:0/i-14:0) => Cytidine monophosphate + CL(i-12:0/i-14:0/i-21:0/i-24:0); catalysed by Cardiolipin synthase (CRLS1)

Linked pathways:
Glycolysis via Dihydroxyacetone phosphate

Proteins:
Phosphatidate cytidylyltransferase 2 (CDS2, O95674); Cardiolipin synthase (CRLS1, Q9UJA2); CDP-diacylglycerol--glycerol-3-phosphate 3-phosphatidyltransferase, mitochondrial (PGS1, Q32NB8); Glycerol-3-phosphate acyltransferase 1, mitochondrial (GPAM, Q9HCL2); Glycerol-3-phosphate dehydrogenase [NAD(+)], cytoplasmic (GPD1, P21695); Phosphatidylglycerophosphatase and protein-tyrosine phosphatase 1 (PTPMT1, Q8WUK0); 1-acyl-sn-glycerol-3-phosphate acyltransferase epsilon (AGPAT5, Q9NUQ2)

Metabolites:
CDP-DG(i-12:0/i-14:0); CDP-DG(i-21:0/i-24:0); CL(i-12:0/i-14:0/i-21:0/i-24:0); Coenzyme A; Cytidine monophosphate; Cytidine triphosphate; Dihydroxyacetone phosphate; Glycerol 3-phosphate; Hydrogen Ion; Isododecanoyl-CoA; Isotetradecanoyl-CoA; LPA(i-12:0/0:0); NAD; NADH; PA(i-12:0/i-14:0); PG(i-12:0/i-14:0); PGP(i-12:0/i-14:0); Phosphate; Pyrophosphate; Water

References:
PMID 16678169, PMID 21173190, PMID 22409430, PMID 18238778, PMID 16460752, PMID 24549054, PMID 7772607, PMID 14702039, PMID 17974005